Terpenoid backbone biosynthesis in an organism or community that the file does not name
Subsystem of CS_bin_22_pep (JianfengLiu1/Biohydrogen_GEMs_iMeta), a genome-scale metabolic model of an organism or community that the file does not name. It holds 4 reactions and 1 gene.
The model file names no subsystems; reactions are grouped by the subsystem or pathway that their identifiers have in BiGG, VMH, KEGG or MetaCyc, so a group may be only a fragment of its pathway.

1. Geranylgeranyltranstransferase (GGTT), EC 2.5.1.81
   Geranylgeranyl diphosphate + Isopentenyl diphosphate => All trans Pentaprenyl diphosphate + Diphosphate  (cytosol)
   Genes: CS_bin_22_GM000521

2. Trans pentaprenyltranstransferase (PPTT), EC 2.5.1.-
   Isopentenyl diphosphate + All trans Pentaprenyl diphosphate => All trans Hexaprenyl diphosphate + Diphosphate  (cytosol)

3. MECDPDH4E
   2-C-methyl-D-erythritol 2,4-cyclodiphosphate + Reduced ferredoxin + H+ <=> Oxidized ferredoxin + 1-hydroxy-2-methyl-2-(E)-butenyl 4-diphosphate + H2O  (cytosol)

4. 1-hydroxy-2-methyl-2-(E)-butenyl 4-diphosphate reductase (dmpp) (DMPPS_syn), EC 1.17.1.2
   1-hydroxy-2-methyl-2-(E)-butenyl 4-diphosphate + H+ + Nicotinamide adenine dinucleotide phosphate - reduced => Dimethylallyl diphosphate + H2O + Nicotinamide adenine dinucleotide phosphate  (cytosol)